# Microbial metabolism in diverse environments - Oreochromis aureus (blue tilapia) (part 2 of 2)
KEGG pathway oau01120
Organism: Oreochromis aureus (blue tilapia) (Eukaryotes > Animals > Fishes > other Teleostei)
Genes are placed on KEGG's reference pathway by orthology. The organism may not use every step.

[Further reactions]
  L-Glutamate <=> 4-Aminobutanoate. L-Glutamate <=> 4-Aminobutanoate + CO2 (R00261, EC 4.1.1.15). Catalysed by glutamate decarboxylase: gad3 (116322639), 116322952, gad2 (116324998), 116335257.
  4-Aminobutanoate <=> Succinate semialdehyde. 4-Aminobutanoate + 2-Oxoglutarate <=> Succinate semialdehyde + L-Glutamate (R01648, EC 2.6.1.19). Catalysed by 4-aminobutyrate aminotransferase / (S)-3-amino-2-methylpropionate transaminase: abat (116312950).
  L-Glutamate <=> L-Glutamyl-tRNA(Glu). tRNA(Glu) + L-Glutamate + ATP <=> L-Glutamyl-tRNA(Glu) + Diphosphate + AMP (R05578, EC 6.1.1.17). Catalysed by glutamyl-tRNA synthetase: ears2 (116329989); bifunctional glutamyl/prolyl-tRNA synthetase: eprs1 (116325659).
  5-Aminolevulinate <=> Porphobilinogen. 2 5-Aminolevulinate <=> Porphobilinogen + 2 H2O (R00036, EC 4.2.1.24). Catalysed by porphobilinogen synthase: alad (116324886).
  Porphobilinogen <=> Hydroxymethylbilane. 4 Porphobilinogen + H2O <=> Hydroxymethylbilane + 4 Ammonia (R00084, EC 2.5.1.61). Catalysed by hydroxymethylbilane synthase: 116329945.
  Hydroxymethylbilane <=> Uroporphyrinogen III. Hydroxymethylbilane <=> Uroporphyrinogen III + H2O (R03165, EC 4.2.1.75). Catalysed by uroporphyrinogen-III synthase: uros (116328846).
  Isocitrate <=> 2-Oxoglutarate. Isocitrate + NAD+ <=> 2-Oxoglutarate + CO2 + NADH + H+ (R00709, EC 1.1.1.41). Catalysed by isocitrate dehydrogenase (NAD+): 116309172, 116323383, idh3g (116325860), idh3a (116326195), idh3b (116326421).
  3-Phospho-D-glycerate <=> 3-Phosphonooxypyruvate. 3-Phospho-D-glycerate + NAD+ <=> 3-Phosphonooxypyruvate + NADH + H+ (R01513, EC 1.1.1.95). Catalysed by D-3-phosphoglycerate dehydrogenase / 2-oxoglutarate reductase: phgdh (116322974).
  D-Ribose 5-phosphate <=> 5-Phospho-alpha-D-ribose 1-diphosphate. ATP + D-Ribose 5-phosphate <=> AMP + 5-Phospho-alpha-D-ribose 1-diphosphate (R01049, EC 2.7.6.1). Catalysed by ribose-phosphate pyrophosphokinase: 116323111, prps1b (116324584).
  L-Pipecolate <=> (S)-2,3,4,5-Tetrahydropyridine-2-carboxylate. L-Pipecolate + Oxygen <=> (S)-2,3,4,5-Tetrahydropyridine-2-carboxylate + Hydrogen peroxide (R02204, EC 1.5.3.7). Catalysed by sarcosine oxidase / L-pipecolate oxidase: pipox (116334368).
  L-2-Aminoadipate 6-semialdehyde <=> L-2-Aminoadipate. L-2-Aminoadipate 6-semialdehyde + NAD+ + H2O <=> L-2-Aminoadipate + NADH + H+ (R03102, EC 1.2.1.31). Catalysed by aldehyde dehydrogenase family 7 member A1: aldh7a1.
  L-2-Aminoadipate 6-semialdehyde <=> L-2-Aminoadipate. L-2-Aminoadipate 6-semialdehyde + NADP+ + H2O <=> L-2-Aminoadipate + NADPH + H+ (R03103, EC 1.2.1.31). Catalysed by aldehyde dehydrogenase family 7 member A1: aldh7a1.
  L-Serine <=> 5,10-Methylenetetrahydromethanopterin. L-Serine + 5,6,7,8-Tetrahydromethanopterin <=> 5,10-Methylenetetrahydromethanopterin + Glycine + H2O (R09099, EC 2.1.2.1). Catalysed by glycine hydroxymethyltransferase: 116319001, shmt2, 116320766, shmt1.
  2-Phospho-D-glycerate <=> 3-Phospho-D-glycerate (R01518, EC 5.4.2.11). Catalysed by 2,3-bisphosphoglycerate-dependent phosphoglycerate mutase: pgam1b (116315439), 116316638, pgam2 (116316894); bisphosphoglycerate/phosphoglycerate mutase: bpgm (116332722).
  alpha-D-Glucose 6-phosphate <=> beta-D-Fructose 6-phosphate (R02740, EC 5.3.1.9). Catalysed by glucose-6-phosphate isomerase: gpia, gpib.
  Homogentisate <=> 4-Maleylacetoacetate. Homogentisate + Oxygen <=> 4-Maleylacetoacetate (R02519, EC 1.13.11.5). Catalysed by homogentisate 1,2-dioxygenase: hgd (116328295).
  4-Maleylacetoacetate <=> 4-Fumarylacetoacetate (R03181, EC 5.2.1.2). Catalysed by maleylacetoacetate isomerase: gstz1 (116335843).
  3-Fumarylpyruvate <=> Fumarate + Pyruvate. 3-Fumarylpyruvate + H2O <=> Fumarate + Pyruvate (R01085, EC 3.7.1.5). Catalysed by acylpyruvate hydrolase: fahd1 (116313073).
  Gentisate aldehyde <=> 2,5-Dihydroxybenzoate. 2,5-Dihydroxybenzoate + Hydrogen peroxide <=> Gentisate aldehyde + Oxygen + H2O (R02657, EC 1.2.3.1). Catalysed by aldehyde oxidase: aox6 (116317008).
  S-(Hydroxymethyl)glutathione <=> S-Formylglutathione. S-(Hydroxymethyl)glutathione + NAD+ <=> S-Formylglutathione + NADH + H+ (R06983, EC 1.1.1.284). Catalysed by S-(hydroxymethyl)glutathione dehydrogenase / alcohol dehydrogenase: 116314141, 116314142, 116314144, 116335157, 116335165, 120432735, 120435048.
  S-Formylglutathione <=> Formate. S-Formylglutathione + H2O <=> Formate + Glutathione (R00527, EC 3.1.2.12). Catalysed by S-formylglutathione hydrolase: esd (116325686).
  5-Methyltetrahydrofolate <=> 5,10-Methylenetetrahydrofolate. 5-Methyltetrahydrofolate + NADP+ <=> 5,10-Methylenetetrahydrofolate + NADPH + H+ (R01224, EC 1.5.1.53). Catalysed by methylenetetrahydrofolate reductase (NADPH): mthfr (116326127).
  D-Gluconic acid <=> 6-Phospho-D-gluconate. ATP + D-Gluconic acid <=> ADP + 6-Phospho-D-gluconate (R01737, EC 2.7.1.12). Catalysed by gluconokinase: 116336454.
  Xanthine <=> Urate. Xanthine + NAD+ + H2O <=> Urate + NADH + H+ (R02103, EC 1.17.1.4). Catalysed by xanthine dehydrogenase/oxidase: xdh (116325034).
  Urate <=> 5-Hydroxyisourate. Urate + Oxygen + H2O <=> 5-Hydroxyisourate + Hydrogen peroxide (R02106, EC 1.7.3.3). Catalysed by urate oxidase: uox (116333045).
  5-Hydroxyisourate <=> 5-Hydroxy-2-oxo-4-ureido-2,5-dihydro-1H-imidazole-5-carboxylate. 5-Hydroxyisourate + H2O <=> 5-Hydroxy-2-oxo-4-ureido-2,5-dihydro-1H-imidazole-5-carboxylate (R06601, EC 3.5.2.17). Catalysed by 5-hydroxyisourate hydrolase: 116325251, uraha (116335781).
  (S)-Allantoin <=> Allantoate. (S)-Allantoin + H2O <=> Allantoate (R02425, EC 3.5.2.5). Catalysed by allantoinase: zgc:103559 (116312966).
  Allantoate <=> (S)-Ureidoglycolate + Urea. Allantoate + H2O <=> (S)-Ureidoglycolate + Urea (R02422, EC 3.5.3.4). Catalysed by allantoicase: allc (116312445).
  Ammonia <=> L-Glutamine. ATP + L-Glutamate + Ammonia <=> ADP + Orthophosphate + L-Glutamine (R00253, EC 6.3.1.2). Catalysed by glutamine synthetase: glula (116316955), 116319646, glulb (116334453).
  1,3,7-Trimethyluric acid <=> 3,6,8-Trimethylallantoin. 1,3,7-Trimethyluric acid + Oxygen + 2 H2O <=> 3,6,8-Trimethylallantoin + CO2 + Hydrogen peroxide (R07981, EC 1.7.3.3). Catalysed by urate oxidase: uox.
  3'-Phosphoadenylyl sulfate <=> Adenylyl sulfate. 3'-Phosphoadenylyl sulfate + H2O <=> Adenylyl sulfate + Orthophosphate (R00508, EC 3.1.3.7). Catalysed by 3'(2'), 5'-bisphosphate nucleotidase: bpnt1 (116312750); Golgi-resident PAP phosphatase: bpnt2 (116313223).
  Sulfite <=> Sulfate. Sulfite + Oxygen + H2O <=> Sulfate + Hydrogen peroxide (R00533, EC 1.8.3.1). Catalysed by sulfite oxidase: suox (116326642).
  Hydrogen sulfide <=> S-Sulfanylglutathione. Hydrogen sulfide + Glutathione + Quinone <=> S-Sulfanylglutathione + Hydroquinone (R11929, EC 1.8.5.8). Catalysed by eukaryotic sulfide quinone oxidoreductase: sqor (116332636).
  S-Sulfanylglutathione <=> Sulfite. S-Sulfanylglutathione + Oxygen + H2O <=> Glutathione + Sulfite (R08678, EC 1.13.11.18). Catalysed by sulfur dioxygenase: 116325105, ethe1 (116325120), 116325138.
  Methanethiol <=> Hydrogen sulfide. Methanethiol + Oxygen + H2O <=> Hydrogen sulfide + Formaldehyde + Hydrogen peroxide (R01851, EC 1.8.3.4). Catalysed by methanethiol oxidase: selenbp1 (116327690).
  Thiosulfate <=> Sulfite. Thiosulfate + Cyanide ion <=> Sulfite + Thiocyanate (R01931, EC 2.8.1.1). Catalysed by thiosulfate/3-mercaptopyruvate sulfurtransferase: 116312587, mpst (116327848).
  Carbamoyl phosphate <=> Ammonia + CO2. 2 ATP + Ammonia + CO2 + H2O <=> 2 ADP + Orthophosphate + Carbamoyl phosphate (R00149, EC 6.3.4.16). Catalysed by carbamoyl-phosphate synthase (ammonia): cps1 (116312077).
  D-Glucose 1-phosphate <=> UDP-glucose. UTP + D-Glucose 1-phosphate <=> Diphosphate + UDP-glucose (R00289, EC 2.7.7.9). Catalysed by UTP--glucose-1-phosphate uridylyltransferase: ugp2b (116324819), 116328329.
  UDP-glucose <=> UDP-glucuronate. UDP-glucose + H2O + 2 NAD+ <=> UDP-glucuronate + 2 NADH + 2 H+ (R00286, EC 1.1.1.22). Catalysed by UDPglucose 6-dehydrogenase: ugdh (116311124).
  O-Phospho-L-serine <=> L-Serine. O-Phospho-L-serine + H2O <=> L-Serine + Orthophosphate (R00582, EC 3.1.3.3). Catalysed by phosphoserine phosphatase: psph (116314711).
  Ethanol <=> Acetaldehyde. Ethanol + NADP+ <=> Acetaldehyde + NADPH + H+ (R00746, EC 1.1.1.2). Catalysed by alcohol dehydrogenase (NADP+): akr1a1b (116309953), akr1a1a (116332465).
  Ethanol <=> Acetaldehyde. Ethanol + NAD+ <=> Acetaldehyde + NADH + H+ (R00754, EC 1.1.1.1). Catalysed by S-(hydroxymethyl)glutathione dehydrogenase / alcohol dehydrogenase: 116314141, 116314142, 116314144, 116335157, 116335165, 120432735, 120435048.
  D-Fructose <=> D-Fructose 1-phosphate. ATP + D-Fructose <=> ADP + D-Fructose 1-phosphate (R00866, EC 2.7.1.3). Catalysed by ketohexokinase: khk (116316674).
  D-Fructose 1-phosphate <=> Glycerone phosphate. D-Fructose 1-phosphate <=> Glycerone phosphate + D-Glyceraldehyde (R02568, EC 4.1.2.13). Catalysed by fructose-bisphosphate aldolase, class I: aldocb, aldoca, aldob, aldoab.
  alpha-D-Glucose <=> beta-D-Glucose (R01602, EC 5.1.3.3). Catalysed by aldose 1-epimerase: galm (116322092).
  D-Glucono-1,5-lactone <=> D-Gluconic acid. D-Glucono-1,5-lactone + H2O <=> D-Gluconic acid (R01519, EC 3.1.1.17). Catalysed by gluconolactonase: rgn (116334517).
  beta-D-Glucose <=> beta-D-Glucose 6-phosphate. ATP + beta-D-Glucose <=> ADP + beta-D-Glucose 6-phosphate (R01600, EC 2.7.1.1, 2.7.1.2). Catalysed by hexokinase: 116318811, 116318812, hk2 (116322656), 116328487; glucokinase: gck (116310976).
  beta-D-Glucose <=> beta-D-Glucose 6-phosphate. beta-D-Glucose + ADP <=> beta-D-Glucose 6-phosphate + AMP (R09086, EC 2.7.1.147). Catalysed by ADP-dependent glucokinase: adpgk2 (116313276), adpgk (116330487).
  alpha-D-Glucose <=> alpha-D-Glucose 6-phosphate. ATP + alpha-D-Glucose <=> ADP + alpha-D-Glucose 6-phosphate (R01786, EC 2.7.1.1, 2.7.1.2). Catalysed by hexokinase: 116318811, 116318812, hk2, 116328487; glucokinase: gck.
  alpha-D-Glucose <=> alpha-D-Glucose 6-phosphate. alpha-D-Glucose + ADP <=> alpha-D-Glucose 6-phosphate + AMP (R09085, EC 2.7.1.147). Catalysed by ADP-dependent glucokinase: adpgk2, adpgk.
  D-Glucose 1-phosphate <=> alpha-D-Glucose 6-phosphate (R00959, EC 5.4.2.2). Catalysed by phosphoglucomutase: 116331998, pgm1 (116336355); phosphoglucomutase / phosphopentomutase: pgm2 (116311137).
  Butanoyl-CoA <=> Crotonoyl-CoA. Butanoyl-CoA + FAD <=> FADH2 + Crotonoyl-CoA (R01175, EC 1.3.8.1). Catalysed by butyryl-CoA dehydrogenase: acads (116329302).
  Benzoyl phosphate <=> Benzoate. Benzoyl phosphate + H2O <=> Benzoate + Orthophosphate (R01421, EC 3.6.1.7). Catalysed by acylphosphatase: acyp1 (116313329), 116335531.
  D-Glucuronate <=> D-Glucuronate 1-phosphate. ATP + D-Glucuronate <=> ADP + D-Glucuronate 1-phosphate (R01476, EC 2.7.1.43). Catalysed by glucuronokinase: 116329939.
  Pyridoxal <=> 4-Pyridoxate. Pyridoxal + Oxygen + H2O <=> 4-Pyridoxate + Hydrogen peroxide (R01709, EC 1.2.3.1). Catalysed by aldehyde oxidase: aox6.
  Pyridoxamine <=> Pyridoxal. Pyridoxamine + H2O + Oxygen <=> Pyridoxal + Ammonia + Hydrogen peroxide (R01710, EC 1.4.3.5). Catalysed by pyridoxamine 5'-phosphate oxidase: pnpo (116335654).
  Pyridoxine <=> Pyridoxal. Pyridoxine + Oxygen <=> Pyridoxal + Hydrogen peroxide (R01711, EC 1.4.3.5). Catalysed by pyridoxamine 5'-phosphate oxidase: pnpo.
  L-Threonine <=> Glycine. L-Threonine <=> Glycine + Acetaldehyde (R00751, EC 4.1.2.48). Catalysed by threonine aldolase: tha1 (116322702).
  (S)-Lactate <=> Pyruvate. (S)-Lactate + NAD+ <=> Pyruvate + NADH + H+ (R00703, EC 1.1.1.27). Catalysed by L-lactate dehydrogenase: ldhba (116321715), ldhbb (116332662), ldha (116333284).
  epsilon-Caprolactone <=> 6-Hydroxyhexanoic acid. epsilon-Caprolactone + H2O <=> 6-Hydroxyhexanoic acid (R03751, EC 3.1.1.17). Catalysed by gluconolactonase: rgn.
  6-Hydroxyhexanoic acid <=> Adipate semialdehyde. 6-Hydroxyhexanoic acid + NADP+ <=> Adipate semialdehyde + NADPH + H+ (R05231, EC 1.1.1.2). Catalysed by alcohol dehydrogenase (NADP+): akr1a1b, akr1a1a.
  3-Hydroxy-3-(4-methylpent-3-en-1-yl)glutaryl-CoA <=> 7-Methyl-3-oxo-6-octenoyl-CoA. 3-Hydroxy-3-(4-methylpent-3-en-1-yl)glutaryl-CoA <=> 7-Methyl-3-oxo-6-octenoyl-CoA + Acetate (R08090, EC 4.1.3.4). Catalysed by hydroxymethylglutaryl-CoA lyase: hmgcl (116311067), hmgcll1 (116322790).
  3-Hydroxy-5-methylhex-4-enoyl-CoA <=> 5-Methyl-3-oxo-4-hexenoyl-CoA. 3-Hydroxy-5-methylhex-4-enoyl-CoA + NAD+ <=> 5-Methyl-3-oxo-4-hexenoyl-CoA + NADH + H+ (R08094, EC 1.1.1.35). Catalysed by 3-hydroxyacyl-CoA dehydrogenase: hadh.
  O-Phospho-L-serine <=> 3-Phosphonooxypyruvate. O-Phospho-L-serine + 2-Oxoglutarate <=> 3-Phosphonooxypyruvate + L-Glutamate (R04173, EC 2.6.1.52). Catalysed by phosphoserine aminotransferase: psat1 (116312310).
  Protoanemonin <=> cis-Acetylacrylate. Protoanemonin + H2O <=> cis-Acetylacrylate (R05510, EC 3.1.1.45). Catalysed by carboxymethylenebutenolidase: cmbl (116328296).
  cis-4-Carboxymethylenebut-2-en-4-olide <=> 2-Maleylacetate. cis-4-Carboxymethylenebut-2-en-4-olide + H2O <=> 2-Maleylacetate (R03893, EC 3.1.1.45). Catalysed by carboxymethylenebutenolidase: cmbl.
  Chloroacetaldehyde <=> Chloroacetic acid. Chloroacetaldehyde + NAD+ + H2O <=> Chloroacetic acid + NADH + H+ (R05286, EC 1.2.1.3). Catalysed by aldehyde dehydrogenase (NAD+): 116311445, 116311456, aldh3a2b, 116318447, aldh16a1.
  trans-3-Chloro-2-propene-1-ol <=> trans-3-Chloroallyl aldehyde. trans-3-Chloro-2-propene-1-ol + NAD+ <=> trans-3-Chloroallyl aldehyde + NADH + H+ (R05233, EC 1.1.1.1). Catalysed by S-(hydroxymethyl)glutathione dehydrogenase / alcohol dehydrogenase: 116314141, 116314142, 116314144, 116335157, 116335165, 120432735, 120435048.
  trans-3-Chloroallyl aldehyde <=> trans-3-Chloroacrylic acid. trans-3-Chloroallyl aldehyde + H2O <=> trans-3-Chloroacrylic acid + 2 H+ (R05237, EC 1.2.1.3). Catalysed by aldehyde dehydrogenase (NAD+): 116311445, 116311456, aldh3a2b, 116318447, aldh16a1.
  cis-3-Chloro-2-propene-1-ol <=> cis-3-Chloroallyl aldehyde. cis-3-Chloro-2-propene-1-ol + NAD+ <=> cis-3-Chloroallyl aldehyde + NADH + H+ (R05234, EC 1.1.1.1). Catalysed by S-(hydroxymethyl)glutathione dehydrogenase / alcohol dehydrogenase: 116314141, 116314142, 116314144, 116335157, 116335165, 120432735, 120435048.
  cis-3-Chloroallyl aldehyde <=> cis-3-Chloroacrylic acid. cis-3-Chloroallyl aldehyde + H2O <=> cis-3-Chloroacrylic acid + 2 H+ (R05238, EC 1.2.1.3). Catalysed by aldehyde dehydrogenase (NAD+): 116311445, 116311456, aldh3a2b, 116318447, aldh16a1.
  Phenylacetaldehyde <=> Phenylacetic acid. Phenylacetaldehyde + NAD+ + H2O <=> Phenylacetic acid + NADH + H+ (R02536, EC 1.2.1.5). Catalysed by aldehyde dehydrogenase (NAD(P)+): aldh3b1, aldh3b4.
  Phenylacetaldehyde <=> Phenylacetic acid. Phenylacetaldehyde + NADP+ + H2O <=> Phenylacetic acid + NADPH + H+ (R02537, EC 1.2.1.5). Catalysed by aldehyde dehydrogenase (NAD(P)+): aldh3b1, aldh3b4.
  cis-2-Chloro-4-carboxymethylenebut-2-en-1,4-olide <=> 2-Chloromaleylacetate. cis-2-Chloro-4-carboxymethylenebut-2-en-1,4-olide + H2O <=> 2-Chloromaleylacetate (R05511, EC 3.1.1.45). Catalysed by carboxymethylenebutenolidase: cmbl.
  trans-4-Carboxymethylenebut-2-en-4-olide <=> 2-Maleylacetate. trans-4-Carboxymethylenebut-2-en-4-olide + H2O <=> 2-Maleylacetate (R06838, EC 3.1.1.45). Catalysed by carboxymethylenebutenolidase: cmbl.
  2,5-Dichloro-carboxymethylenebut-2-en-4-olide <=> 2,5-Dichloro-4-oxohex-2-enedioate. 2,5-Dichloro-carboxymethylenebut-2-en-4-olide + H2O <=> 2,5-Dichloro-4-oxohex-2-enedioate (R06835, EC 3.1.1.45). Catalysed by carboxymethylenebutenolidase: cmbl.
  1-Hydroxymethylnaphthalene <=> 1-Naphthaldehyde. 1-Hydroxymethylnaphthalene + NAD+ <=> 1-Naphthaldehyde + NADH + H+ (R06917, EC 1.1.1.1). Catalysed by S-(hydroxymethyl)glutathione dehydrogenase / alcohol dehydrogenase: 116314141, 116314142, 116314144, 116335157, 116335165, 120432735, 120435048.
  (2-Naphthyl)methanol <=> 2-Naphthaldehyde. (2-Naphthyl)methanol + NAD+ <=> 2-Naphthaldehyde + NADH + H+ (R06927, EC 1.1.1.1). Catalysed by S-(hydroxymethyl)glutathione dehydrogenase / alcohol dehydrogenase: 116314141, 116314142, 116314144, 116335157, 116335165, 120432735, 120435048.
  2,4-Diamino-6-nitrotoluene <=> 4-Acetamido-2-amino-6-nitrotoluene. 2,4-Diamino-6-nitrotoluene + Acetyl-CoA <=> 4-Acetamido-2-amino-6-nitrotoluene + CoA (R08036, EC 2.3.1.5). Catalysed by arylamine N-acetyltransferase: 116325620, 116325644.
  Citronellyl-CoA <=> Geranoyl-CoA. Citronellyl-CoA + Acceptor <=> Geranoyl-CoA + Reduced acceptor (R08089, EC 1.3.99.-). Catalysed by citronellyl-CoA dehydrogenase: zgc:85777 (116333651).
  5-Fluoromuconolactone <=> 2-Maleylacetate. 5-Fluoromuconolactone + H2O <=> 2-Maleylacetate + Hydrofluoric acid (R08120, EC 3.1.1.45). Catalysed by carboxymethylenebutenolidase: cmbl.
  4-Fluoromuconolactone <=> 2-Maleylacetate. 4-Fluoromuconolactone + H2O <=> 2-Maleylacetate + Hydrofluoric acid (R08121, EC 3.1.1.45). Catalysed by carboxymethylenebutenolidase: cmbl.
  L-Fucose <=> L-Fucono-1,5-lactone. L-Fucose + NAD+ <=> L-Fucono-1,5-lactone + NADH + H+ (R08926, EC 1.1.1.122). Catalysed by D-threo-aldose 1-dehydrogenase: hsd17b14 (116329087).
  L-Fuconate <=> 2-Dehydro-3-deoxy-L-fuconate. L-Fuconate <=> 2-Dehydro-3-deoxy-L-fuconate + H2O (R03688, EC 4.2.1.68). Catalysed by L-fuconate dehydratase: enosf1 (116329285).
  2,3,5-Trichlorodienelactone <=> 2,3,5-Trichloromaleylacetate. 2,3,5-Trichlorodienelactone + H2O <=> 2,3,5-Trichloromaleylacetate (R09136, EC 3.1.1.45). Catalysed by carboxymethylenebutenolidase: cmbl.
  3-Chloro-2-methyldienelactone <=> 3-Chloro-2-methylmaleylacetate. 3-Chloro-2-methyldienelactone + H2O <=> 3-Chloro-2-methylmaleylacetate (R09220, EC 3.1.1.45). Catalysed by carboxymethylenebutenolidase: cmbl.
  2-Chloro-5-methyl-cis-dienelactone <=> 2-Chloro-5-methylmaleylacetate. 2-Chloro-5-methyl-cis-dienelactone + H2O <=> 2-Chloro-5-methylmaleylacetate (R09222, EC 3.1.1.45). Catalysed by carboxymethylenebutenolidase: cmbl.

[Other genes on the map]
  amacr (116331769): alpha-methylacyl-CoA racemase [K01796; EC 5.1.99.4]
  fuom (116322781): fucose mutarotase isoform X1 [K02431; EC 5.1.3.29]
  pdhx (116311499): dihydrolipoamide dehydrogenase-binding protein of pyruvate dehydrogenase complex [K13997]

[Modules complete in this genome]
  Pentose phosphate pathway (Pentose phosphate cycle) (M00004)
  Pentose phosphate pathway, oxidative phase, glucose-6P => ribulose-5P (M00006)
  Pentose phosphate pathway, non-oxidative phase, fructose-6P => ribose-5P (M00007)
